Generated by homology with MetaCyc database (JunGeng/Microbiota-D3): detoxification of reactive carbonyls in chloroplasts
Organism: Turicibacter sanguinis
4 reactions and 3 genes.

1. methylglyoxal reductase (RXN0-4281)
   methylglyoxal + NADPH + H+ → acetol + NADP+  (system)
   Genes: WP_055275047.1 or WP_055276160.1 or WP_055277614.1

2. cis-3-hexenal reductase;cis-3-hexenal reducatase (RXN-12300)
   (Z)-3-hexanal + NADPH + H+ → (3Z)-hex-3-en-1-ol + NADP+  (system)
   Genes: WP_055275047.1 or WP_055276160.1
   Evidence: PMID 21169366

3. trans-2-hexenal reducatase;trans-2-hexenal reductase;trans-hexenal reductase (RXN-12299), EC 1.1.1.2
   NADPH + H+ + (E)-2-hexenal → NADP+ + (E)-2-hexenol  (system)
   Genes: WP_055275047.1 or WP_055276160.1
   Evidence: PMID 21169366

4. trans-2-pentenal reductase;trans-2-pentenal reducatase;trans-pentenal reductase (RXN-12297)
   (E)-2-pentenal + NADPH + H+ → (E)-2-pentenol + NADP+  (system)
   Genes: WP_055275047.1 or WP_055276160.1
   Evidence: PMID 21169366